One subsystem of L_lactis_310 (DriesClose/Validation-PaRMMoSaHN), a genome-scale metabolic model of an organism or community that the file does not name: 9 reactions and 4 genes.

reaction | equation | compartment | EC | gene rule | PMID
L-Alanine:2-oxoglutarate aminotransferase | 2-Oxoglutarate + L-Alanine <-> Pyruvate + L-Glutamate | cytosol | 2.6.1.2 | MAHDIM_01400 | -
L-Aspartate:2-oxoglutarate aminotransferase | 2-Oxoglutarate + L-Aspartate <-> L-Glutamate + Oxaloacetate | cytosol | 2.6.1.1 | MAHDIM_00625 or MAHDIM_01400 or MAHDIM_10410 | -
L-Phenylalanine:2-oxoglutarate aminotransferase | 2-Oxoglutarate + L-Phenylalanine <-> L-Glutamate + Phenylpyruvate | cytosol | 2.6.1.1, 2.6.1.57, 2.6.1.27 | MAHDIM_00625 or MAHDIM_01400 or MAHDIM_10410 | -
L-Tyrosine:2-oxoglutarate aminotransferase | 2-Oxoglutarate + L-Tyrosine <-> L-Glutamate + p-hydroxyphenylpyruvate | cytosol | 2.6.1.1 | MAHDIM_00625 or MAHDIM_01400 or MAHDIM_10410 | -
L-Cysteine:2-oxoglutarate aminotransferase | 2-Oxoglutarate + L-Cysteine <-> L-Glutamate + Mercaptopyruvate | cytosol | 2.6.1.1 | MAHDIM_00625 or MAHDIM_01400 or MAHDIM_10410 | -
L-Cysteate:2-oxoglutarate aminotransferase | 2-Oxoglutarate + L-Cysteate <-> L-Glutamate + 3-Sulfopyruvate | cytosol | 2.6.1.1 | MAHDIM_00625 or MAHDIM_01400 or MAHDIM_10410 | -
3-Sulfino-L-alanine:2-oxoglutarate aminotransferase | 2-Oxoglutarate + 3-Sulfinoalanine <-> L-Glutamate + 3-Sulfinopyruvate | cytosol | 2.6.1.1 | MAHDIM_00625 or MAHDIM_01400 or MAHDIM_10410 | -
L-erythro-4-Hydroxyglutamate:2-oxoglutarate aminotransferase | 2-Oxoglutarate + (2S,4R)-2-amino-4-hydroxypentanedioate <-> L-Glutamate + (2R)-2-hydroxy-4-oxopentanedioate | cytosol | 2.6.1.1 | MAHDIM_00625 or MAHDIM_01400 or MAHDIM_10410 | -
oxaloacetate carboxy-lyase (pyruvate-forming) | H+ + Oxaloacetate -> CO2 + Pyruvate | cytosol | 1.1.1.38 | MAHDIM_03765 | -

Subsystem: C4 photosynthetic carbon assimilation cycle, PEPCK type